Pathway: Microbial metabolism in diverse environments - Candidatus Sulfurimonas marisnigri
KEGG pathway smas01120
Organism: Candidatus Sulfurimonas marisnigri (Prokaryotes > Bacteria > Campylobacterota > Sulfurimonas)
Derived from the reference map by orthology, which does not show that the pathway is active here.
Class: Pathway map

## Reductive citrate cycle (Arnon-Buchanan cycle) (module M00173, complete in this genome)
1. Acetyl-CoA <=> Pyruvate. 2 Reduced ferredoxin + Acetyl-CoA + CO2 + 2 H+ <=> 2 Oxidized ferredoxin + Pyruvate + CoA (R01196, EC 1.2.7.1, 1.2.7.11). Catalysed by pyruvate ferredoxin oxidoreductase alpha subunit: HUE87_03685, HUE87_03775, HUE87_11520; pyruvate ferredoxin oxidoreductase beta subunit: HUE87_03690, HUE87_03780, HUE87_11515; pyruvate ferredoxin oxidoreductase delta subunit: HUE87_03700, HUE87_03765, HUE87_11525; pyruvate ferredoxin oxidoreductase gamma subunit: HUE87_03695, HUE87_03785, HUE87_11530; 2-oxoglutarate/2-oxoacid ferredoxin oxidoreductase subunit alpha: HUE87_06710; 2-oxoglutarate/2-oxoacid ferredoxin oxidoreductase subunit beta: HUE87_06705.
2. Pyruvate <=> Phosphoenolpyruvate. ATP + Pyruvate + H2O <=> AMP + Phosphoenolpyruvate + Orthophosphate (R00199, EC 2.7.9.2). Catalysed by pyruvate, water dikinase: ppsA (HUE87_00360).
3. Phosphoenolpyruvate <=> Oxaloacetate. Reaction R00345. No gene is listed for this step.
Alternative to steps 2-3: Pyruvate <=> Oxaloacetate. ATP + Pyruvate + HCO3- <=> ADP + Orthophosphate + Oxaloacetate (R00344, EC 6.4.1.1). Catalysed by pyruvate carboxylase subunit A: HUE87_03335; pyruvate carboxylase subunit B: HUE87_07645.
4. Oxaloacetate <=> (S)-Malate. (S)-Malate + NAD+ <=> Oxaloacetate + NADH + H+ (R00342, EC 1.1.1.37). Catalysed by malate dehydrogenase: mdh (HUE87_06735).
5. (S)-Malate <=> Fumarate. (S)-Malate <=> Fumarate + H2O (R01082, EC 4.2.1.2). Catalysed by fumarate hydratase, class II: fumC (HUE87_06730).
6. Fumarate <=> Succinate. Quinone + Succinate <=> Hydroquinone + Fumarate (R02164, EC 1.3.5.1). Catalysed by succinate dehydrogenase flavoprotein subunit: HUE87_06120; succinate dehydrogenase flavoprotein subunit: HUE87_06145; succinate dehydrogenase iron-sulfur subunit: HUE87_06140; succinate dehydrogenase cytochrome b subunit: HUE87_06135; succinate dehydrogenase iron-sulfur subunit: HUE87_06115; succinate dehydrogenase subunit C: HUE87_06125. Alternatively: Succinate + NAD+ <=> Fumarate + NADH + H+ (R00402, EC 1.3.1.6). Catalysed by NADH-dependent fumarate reductase subunit A: HUE87_00215.
7. Succinate <=> Succinyl-CoA. ATP + Succinate + CoA <=> ADP + Orthophosphate + Succinyl-CoA (R00405, EC 6.2.1.5). Catalysed by succinyl-CoA synthetase alpha subunit: sucD (HUE87_06720); succinyl-CoA synthetase beta subunit: sucC (HUE87_06725).
8. Succinyl-CoA <=> 2-Oxoglutarate. 2 Reduced ferredoxin + Succinyl-CoA + CO2 + 2 H+ <=> 2 Oxidized ferredoxin + 2-Oxoglutarate + CoA (R01197, EC 1.2.7.11, 1.2.7.3). Catalysed by 2-oxoglutarate/2-oxoacid ferredoxin oxidoreductase subunit alpha: HUE87_06710; 2-oxoglutarate/2-oxoacid ferredoxin oxidoreductase subunit beta: HUE87_06705; 2-oxoglutarate ferredoxin oxidoreductase subunit delta: HUE87_06715; 2-oxoglutarate ferredoxin oxidoreductase subunit gamma: HUE87_06700.
9. 2-Oxoglutarate <=> Isocitrate. Isocitrate + NADP+ <=> 2-Oxoglutarate + CO2 + NADPH + H+ (R00267, EC 1.1.1.42). Catalysed by isocitrate dehydrogenase: HUE87_06740.
10. Isocitrate <=> cis-Aconitate. Isocitrate <=> cis-Aconitate + H2O (R01900, EC 4.2.1.3). Catalysed by aconitate hydratase 2 / 2-methylisocitrate dehydratase: acnB (HUE87_06770).
11. cis-Aconitate <=> Citrate. Citrate <=> cis-Aconitate + H2O (R01325, EC 4.2.1.3). Catalysed by aconitate hydratase 2 / 2-methylisocitrate dehydratase: acnB.
12. Citrate <=> (3S)-Citryl-CoA. Reaction R01322. No gene is listed for this step.
13. (3S)-Citryl-CoA <=> Oxaloacetate + Acetyl-CoA. Reaction R00354. No gene is listed for this step.
Alternative to steps 12-13: Citrate <=> Acetyl-CoA. ATP + Citrate + CoA <=> ADP + Orthophosphate + Acetyl-CoA + Oxaloacetate (R00352, EC 2.3.3.8). Catalysed by ATP-citrate lyase alpha-subunit: HUE87_02920; ATP-citrate lyase beta-subunit: HUE87_02915.

## Pentose phosphate pathway, non-oxidative phase, fructose-6P => ribose-5P (module M00007, complete in this genome)
1. D-Fructose 6-phosphate + D-Glyceraldehyde 3-phosphate <=> D-Erythrose 4-phosphate + D-Xylulose 5-phosphate (R01067, EC 2.2.1.1). Catalysed by transketolase: tkt (HUE87_01395).
2. D-Erythrose 4-phosphate + D-Fructose 6-phosphate <=> Sedoheptulose 7-phosphate + D-Glyceraldehyde 3-phosphate. Sedoheptulose 7-phosphate + D-Glyceraldehyde 3-phosphate <=> D-Erythrose 4-phosphate + D-Fructose 6-phosphate (R08575, EC 2.2.1.2). Catalysed by transaldolase: HUE87_02160.
3. Sedoheptulose 7-phosphate + D-Glyceraldehyde 3-phosphate <=> D-Ribose 5-phosphate + D-Xylulose 5-phosphate (R01641, EC 2.2.1.1). Catalysed by transketolase: tkt.
4. D-Xylulose 5-phosphate <=> D-Ribulose 5-phosphate. D-Ribulose 5-phosphate <=> D-Xylulose 5-phosphate (R01529, EC 5.1.3.1). Catalysed by ribulose-phosphate 3-epimerase: rpe (HUE87_09980).
5. D-Ribulose 5-phosphate <=> D-Ribose 5-phosphate. D-Ribose 5-phosphate <=> D-Ribulose 5-phosphate (R01056, EC 5.3.1.6). Catalysed by ribose 5-phosphate isomerase B: rpiB (HUE87_06220).

## Assimilatory nitrate reduction, nitrate => ammonia (module M00531, complete in this genome)
1. Nitrate <=> Nitrite. Nitrite + H2O + 2 Oxidized ferredoxin <=> Nitrate + 2 Reduced ferredoxin (R00791, EC 1.7.7.2). Catalysed by ferredoxin-nitrate reductase: HUE87_04285. Alternatively: Nitrite + Acceptor + H2O <=> Nitrate + Reduced acceptor (R00798, EC 1.7.99.-). Catalysed by nitrate reductase (cytochrome): napA (HUE87_09625); nitrate reductase (cytochrome), electron transfer subunit: HUE87_09640.
2. Nitrite <=> Ammonia. Ammonia + 2 H2O + 6 Oxidized ferredoxin <=> Nitrite + 6 Reduced ferredoxin + 6 H+ (R00790, EC 1.7.7.1). Catalysed by ferredoxin-nitrite reductase: HUE87_04435.

## Phosphate acetyltransferase-acetate kinase pathway, acetyl-CoA => acetate (module M00579, complete in this genome)
1. Acetyl-CoA <=> Acetyl phosphate. Acetyl-CoA + Orthophosphate <=> CoA + Acetyl phosphate (R00230, EC 2.3.1.8). Catalysed by phosphate acetyltransferase: pta (HUE87_09570).
2. Acetyl phosphate <=> Acetate. ATP + Acetate <=> ADP + Acetyl phosphate (R00315, EC 2.7.2.1). Catalysed by acetate kinase: HUE87_09565.

## Reductive pentose phosphate cycle (Calvin cycle) (module M00165, partly present)
1. CO2 + D-Ribulose 1,5-bisphosphate <=> 3-Phospho-D-glycerate. Reaction R00024. No gene is listed for this step.
2. 3-Phospho-D-glycerate <=> 3-Phospho-D-glyceroyl phosphate. ATP + 3-Phospho-D-glycerate <=> ADP + 3-Phospho-D-glyceroyl phosphate (R01512, EC 2.7.2.3). Catalysed by phosphoglycerate kinase: HUE87_10420.
3. 3-Phospho-D-glyceroyl phosphate <=> D-Glyceraldehyde 3-phosphate. D-Glyceraldehyde 3-phosphate + Orthophosphate + NAD+ <=> 3-Phospho-D-glyceroyl phosphate + NADH + H+ (R01061, EC 1.2.1.12). Catalysed by glyceraldehyde 3-phosphate dehydrogenase (phosphorylating): gap (HUE87_00930), gap (HUE87_10425).
4. D-Glyceraldehyde 3-phosphate <=> Glycerone phosphate (R01015, EC 5.3.1.1). Catalysed by triosephosphate isomerase (TIM): HUE87_10415.
5. D-Glyceraldehyde 3-phosphate + Glycerone phosphate <=> D-Fructose 1,6-bisphosphate. D-Fructose 1,6-bisphosphate <=> Glycerone phosphate + D-Glyceraldehyde 3-phosphate (R01068, EC 4.1.2.13). Catalysed by fructose-bisphosphate aldolase, class II: fbaA (HUE87_02395).
6. D-Fructose 1,6-bisphosphate <=> D-Fructose 6-phosphate. D-Fructose 1,6-bisphosphate + H2O <=> D-Fructose 6-phosphate + Orthophosphate (R00762, EC 3.1.3.11). Catalysed by fructose-1,6-bisphosphatase I: HUE87_06595.
7. D-Fructose 6-phosphate + D-Glyceraldehyde 3-phosphate <=> D-Erythrose 4-phosphate + D-Xylulose 5-phosphate. Reaction R01067 (tkt), as in step 1 of module M00007.
8. D-Erythrose 4-phosphate + Glycerone phosphate <=> Sedoheptulose 1,7-bisphosphate. Sedoheptulose 1,7-bisphosphate <=> Glycerone phosphate + D-Erythrose 4-phosphate (R01829, EC 4.1.2.13). Catalysed by fructose-bisphosphate aldolase, class II: fbaA.
9. From the product of step 7: D-Erythrose 4-phosphate + D-Fructose 6-phosphate <=> Sedoheptulose 7-phosphate + D-Glyceraldehyde 3-phosphate. Reaction R08575 (HUE87_02160), as in step 2 of module M00007.
10. From the product of step 8: Sedoheptulose 1,7-bisphosphate <=> Sedoheptulose 7-phosphate. Reaction R01845. No gene is listed for this step.
11. Sedoheptulose 7-phosphate + D-Glyceraldehyde 3-phosphate <=> D-Ribose 5-phosphate + D-Xylulose 5-phosphate. Reaction R01641 (tkt), as in step 3 of module M00007.
12. D-Ribose 5-phosphate <=> D-Ribulose 5-phosphate. Reaction R01056 (rpiB), as in step 5 of module M00007.
13. From the product of step 11: D-Xylulose 5-phosphate <=> D-Ribulose 5-phosphate. Reaction R01529 (rpe), as in step 4 of module M00007.
14. D-Ribulose 5-phosphate <=> D-Ribulose 1,5-bisphosphate. Reaction R01523. No gene is listed for this step.

## Pentose phosphate pathway (Pentose phosphate cycle) (module M00004, partly present)
1. beta-D-Glucose 6-phosphate <=> D-Glucono-1,5-lactone 6-phosphate. Reaction R02736 or R10907. No gene is listed for this step.
2. D-Glucono-1,5-lactone 6-phosphate <=> 6-Phospho-D-gluconate. Reaction R02035. No gene is listed for this step.
3. 6-Phospho-D-gluconate <=> D-Ribulose 5-phosphate. Reaction R01528 or R10221. No gene is listed for this step.
4. D-Ribulose 5-phosphate <=> D-Xylulose 5-phosphate. Reaction R01529 (rpe), as in step 4 of module M00007.
5. From the product of step 3: D-Ribulose 5-phosphate <=> D-Ribose 5-phosphate. Reaction R01056 (rpiB), as in step 5 of module M00007.
6. D-Ribose 5-phosphate + D-Xylulose 5-phosphate <=> Sedoheptulose 7-phosphate + D-Glyceraldehyde 3-phosphate. Reaction R01641 (tkt), as in step 3 of module M00007.
7. Sedoheptulose 7-phosphate + D-Glyceraldehyde 3-phosphate <=> D-Erythrose 4-phosphate + D-Fructose 6-phosphate. Reaction R08575 (HUE87_02160), as in step 2 of module M00007.
8. D-Erythrose 4-phosphate + D-Xylulose 5-phosphate <=> D-Fructose 6-phosphate + D-Glyceraldehyde 3-phosphate. Reaction R01067 (tkt), as in step 1 of module M00007.
9. D-Fructose 6-phosphate <=> alpha-D-Glucose 6-phosphate. alpha-D-Glucose 6-phosphate <=> D-Fructose 6-phosphate (R13199, EC 5.3.1.9). Catalysed by glucose-6-phosphate isomerase: HUE87_00935, HUE87_09385.
10. alpha-D-Glucose 6-phosphate <=> beta-D-Glucose 6-phosphate (R02739, EC 5.1.3.15, 5.3.1.9). Catalysed by glucose-6-phosphate 1-epimerase: HUE87_12420; glucose-6-phosphate isomerase: HUE87_00935, HUE87_09385.

## Methylcitrate cycle (module M00982, partly present)
1. Oxaloacetate + Propanoyl-CoA <=> 2-Methylcitrate. Reaction R00931. No gene is listed for this step.
2. 2-Methylcitrate <=> 2-Methyl-trans-aconitate. Reaction R11263. No gene is listed for this step.
3. 2-Methyl-trans-aconitate <=> (Z)-But-2-ene-1,2,3-tricarboxylate. Reaction R11264. No gene is listed for this step.
4. (Z)-But-2-ene-1,2,3-tricarboxylate <=> (2S,3R)-3-Hydroxybutane-1,2,3-tricarboxylate. (2S,3R)-3-Hydroxybutane-1,2,3-tricarboxylate <=> (Z)-But-2-ene-1,2,3-tricarboxylate + H2O (R04425, EC 4.2.1.99). Catalysed by aconitate hydratase 2 / 2-methylisocitrate dehydratase: acnB.
5. (2S,3R)-3-Hydroxybutane-1,2,3-tricarboxylate <=> Succinate. Reaction R00409. No gene is listed for this step.
6. Succinate <=> Fumarate. Reaction R02164 (HUE87_06120, HUE87_06145, HUE87_06140, HUE87_06135, HUE87_06115, HUE87_06125), as in step 6 of module M00173.
7. Fumarate <=> (S)-Malate. Reaction R01082 (fumC), as in step 5 of module M00173.
8. (S)-Malate <=> Oxaloacetate. Reaction R00342 (mdh), as in step 4 of module M00173. Alternatively: (S)-Malate + Quinone <=> Oxaloacetate + Hydroquinone (R00361, EC 1.1.5.4). Catalysed by malate dehydrogenase (quinone): HUE87_09585.

## Further reactions
Acetyl-CoA <=> Malonyl-CoA. ATP + Acetyl-CoA + HCO3- <=> ADP + Orthophosphate + Malonyl-CoA (R00742, EC 6.4.1.2). Catalysed by acetyl-CoA carboxylase carboxyl transferase subunit alpha: accA (HUE87_09995); acetyl-CoA carboxylase carboxyl transferase subunit beta: HUE87_07045.
Oxaloacetate + Acetyl-CoA <=> Citrate. Citrate + CoA <=> Acetyl-CoA + H2O + Oxaloacetate (R00351, EC 2.3.3.1). Catalysed by citrate synthase: HUE87_12545.
Isocitrate <=> Oxalosuccinate. Isocitrate + NADP+ <=> Oxalosuccinate + NADPH + H+ (R01899, EC 1.1.1.42). Catalysed by isocitrate dehydrogenase: HUE87_06740.
Oxalosuccinate <=> 2-Oxoglutarate. Oxalosuccinate <=> 2-Oxoglutarate + CO2 (R00268, EC 1.1.1.42). Catalysed by isocitrate dehydrogenase: HUE87_06740.
2-Oxoglutarate <=> L-Glutamate. L-Glutamate + NADP+ + H2O <=> 2-Oxoglutarate + Ammonia + NADPH + H+ (R00248, EC 1.4.1.13, 1.4.1.4). Catalysed by glutamate dehydrogenase (NADP+): gdhA (HUE87_09510); glutamate synthase (NADPH) large chain: gltB (HUE87_07055).
Glycine <=> L-Serine. 5,10-Methylenetetrahydrofolate + Glycine + H2O <=> Tetrahydrofolate + L-Serine (R00945, EC 2.1.2.1). Catalysed by glycine hydroxymethyltransferase: HUE87_08145.
2-Phospho-D-glycerate <=> Phosphoenolpyruvate. 2-Phospho-D-glycerate <=> Phosphoenolpyruvate + H2O (R00658, EC 4.2.1.11). Catalysed by enolase 1/2/3: eno (HUE87_12080).
Acetate <=> Acetyl-CoA. ATP + Acetate + CoA <=> AMP + Diphosphate + Acetyl-CoA (R00235, EC 6.2.1.1). Catalysed by acetyl-CoA synthetase: acs (HUE87_09070), acsA (HUE87_11670).
CO2 <=> Formate. Formate + NADP+ <=> CO2 + NADPH + H+ (R00134, EC 1.17.1.10). Catalysed by formate dehydrogenase (NADP+) beta subunit: HUE87_10880.
10-Formyltetrahydrofolate <=> 5,10-Methenyltetrahydrofolate. 5,10-Methenyltetrahydrofolate + H2O <=> 10-Formyltetrahydrofolate + H+ (R01655, EC 3.5.4.9). Catalysed by methylenetetrahydrofolate dehydrogenase (NADP+) / methenyltetrahydrofolate cyclohydrolase: folD (HUE87_06235).
5,10-Methenyltetrahydrofolate <=> 5,10-Methylenetetrahydrofolate. 5,10-Methylenetetrahydrofolate + NADP+ <=> 5,10-Methenyltetrahydrofolate + NADPH (R01220, EC 1.5.1.5). Catalysed by methylenetetrahydrofolate dehydrogenase (NADP+) / methenyltetrahydrofolate cyclohydrolase: folD.
(2R)-3-Sulfolactate <=> 3-Sulfopyruvate. (2R)-3-Sulfolactate + NAD+ <=> 3-Sulfopyruvate + NADH + H+ (R07136, EC 1.1.1.37). Catalysed by malate dehydrogenase: mdh.
L-Aspartate <=> 4-Phospho-L-aspartate. ATP + L-Aspartate <=> ADP + 4-Phospho-L-aspartate (R00480, EC 2.7.2.4). Catalysed by aspartate kinase: HUE87_02780.
4-Phospho-L-aspartate <=> L-Aspartate 4-semialdehyde. L-Aspartate 4-semialdehyde + Orthophosphate + NADP+ <=> 4-Phospho-L-aspartate + NADPH + H+ (R02291, EC 1.2.1.11). Catalysed by aspartate-semialdehyde dehydrogenase: HUE87_03610.
D-Fructose 6-phosphate <=> D-Fructose 1,6-bisphosphate. ATP + D-Fructose 6-phosphate <=> ADP + D-Fructose 1,6-bisphosphate (R00756, EC 2.7.1.11). Catalysed by 6-phosphofructokinase 1: HUE87_00945.
Oxaloacetate <=> Phosphoenolpyruvate. ATP + Oxaloacetate <=> ADP + Phosphoenolpyruvate + CO2 (R00341, EC 4.1.1.49). Catalysed by phosphoenolpyruvate carboxykinase (ATP): pckA (HUE87_10275).
Sulfate <=> Adenylyl sulfate. ATP + Sulfate <=> Diphosphate + Adenylyl sulfate (R00529, EC 2.7.7.4). Catalysed by sulfate adenylyltransferase: HUE87_09470.
Thiosulfate <=> Sulfate. Thiosulfate + 5 H2O + 8 Ferricytochrome c <=> 2 Sulfate + 8 Ferrocytochrome c + 10 H+ (R10151). Catalysed by L-cysteine S-thiosulfotransferase: soxA (HUE87_01050); L-cysteine S-thiosulfotransferase: soxX (HUE87_01035); S-sulfosulfanyl-L-cysteine sulfohydrolase: soxB (HUE87_01055); sulfane dehydrogenase subunit SoxC: soxC (HUE87_12340); sulfur-oxidizing protein SoxY: soxY (HUE87_01040), soxY (HUE87_12330); sulfur-oxidizing protein SoxZ: soxZ (HUE87_01045), soxZ (HUE87_12325); S-disulfanyl-L-cysteine oxidoreductase SoxD: HUE87_12335.
Nitric oxide <=> Nitrous oxide. 2 Nitric oxide + 2 Ferrocytochrome c + 2 H+ <=> Nitrous oxide + 2 Ferricytochrome c + H2O (R00294, EC 1.7.2.5). Catalysed by nitric oxide reductase subunit C: HUE87_04415; nitric oxide reductase subunit B: HUE87_04410.
Acetylene <=> Ethylene. Acetylene + Reduced ferredoxin + 2 H+ + ATP + H2O <=> Ethylene + Oxidized ferredoxin + ADP + Orthophosphate (R05496, EC 1.18.6.1). Catalysed by nitrogenase molybdenum-iron protein alpha chain: nifD (HUE87_07795); nitrogenase iron protein NifH: nifH (HUE87_07805); nitrogenase molybdenum-iron protein beta chain: nifK (HUE87_07790).
Glycolate <=> Glyoxylate. Glycolate + Oxygen <=> Glyoxylate + Hydrogen peroxide (R00475, EC 1.1.3.15). Catalysed by glycolate dehydrogenase FAD-linked subunit: HUE87_01625; glycolate dehydrogenase iron-sulfur subunit: HUE87_03090.
Glycolate <=> Glyoxylate. Glycolate + Acceptor <=> Glyoxylate + Reduced acceptor (R00476, EC 1.1.99.14). Catalysed by glycolate dehydrogenase FAD-linked subunit: HUE87_01625; glycolate dehydrogenase iron-sulfur subunit: HUE87_03090.
Pyruvate <=> Phosphoenolpyruvate. ATP + Pyruvate <=> ADP + Phosphoenolpyruvate (R00200, EC 2.7.1.40). Catalysed by pyruvate kinase: pyk (HUE87_01265).
Pyruvate <=> Acetyl-CoA. Pyruvate + CoA + NAD+ <=> Acetyl-CoA + CO2 + NADH + H+ (R00209, EC 1.2.1.104). Catalysed by pyruvate dehydrogenase E1 component subunit alpha: pdhA (HUE87_11675); pyruvate dehydrogenase E1 component subunit beta: HUE87_11680; dihydrolipoyl dehydrogenase: HUE87_05230, lpdA (HUE87_11655); pyruvate dehydrogenase E2 component (dihydrolipoyllysine-residue acetyltransferase): HUE87_11685.
L-Glutamate <=> L-Glutamine. 2 L-Glutamate + NADP+ <=> L-Glutamine + 2-Oxoglutarate + NADPH + H+ (R00114, EC 1.4.1.13). Catalysed by glutamate synthase (NADPH) large chain: gltB.
2-Oxoglutarate <=> Succinyl-CoA. 2-Oxoglutarate + CoA + NAD+ <=> Succinyl-CoA + CO2 + NADH + H+ (R08549, EC 1.2.1.105). Catalysed by dihydrolipoyl dehydrogenase: HUE87_05230, lpdA.
L-Glutamate <=> L-Glutamyl-tRNA(Glu). tRNA(Glu) + L-Glutamate + ATP <=> L-Glutamyl-tRNA(Glu) + Diphosphate + AMP (R05578, EC 6.1.1.17). Catalysed by glutamyl-tRNA synthetase: HUE87_00720, HUE87_06620.
L-Glutamyl-tRNA(Glu) <=> (S)-4-Amino-5-oxopentanoate. L-Glutamyl-tRNA(Glu) + NADPH + H+ <=> (S)-4-Amino-5-oxopentanoate + tRNA(Glu) + NADP+ (R04109, EC 1.2.1.70). Catalysed by glutamyl-tRNA reductase: HUE87_04970.
(S)-4-Amino-5-oxopentanoate <=> 5-Aminolevulinate. 5-Aminolevulinate <=> (S)-4-Amino-5-oxopentanoate (R02272, EC 5.4.3.8). Catalysed by glutamate-1-semialdehyde 2,1-aminomutase: hemL (HUE87_06255), HUE87_11950.
5-Aminolevulinate <=> Porphobilinogen. 2 5-Aminolevulinate <=> Porphobilinogen + 2 H2O (R00036, EC 4.2.1.24). Catalysed by porphobilinogen synthase: hemB (HUE87_01700).
Porphobilinogen <=> Hydroxymethylbilane. 4 Porphobilinogen + H2O <=> Hydroxymethylbilane + 4 Ammonia (R00084, EC 2.5.1.61). Catalysed by hydroxymethylbilane synthase: hemC (HUE87_04990).
Hydroxymethylbilane <=> Uroporphyrinogen III. Hydroxymethylbilane <=> Uroporphyrinogen III + H2O (R03165, EC 4.2.1.75). Catalysed by uroporphyrinogen-III synthase: HUE87_01905.
Uroporphyrinogen III <=> Precorrin 2. 2 S-Adenosyl-L-methionine + Uroporphyrinogen III <=> 2 S-Adenosyl-L-homocysteine + Precorrin 2 (R03194, EC 2.1.1.107). Catalysed by uroporphyrin-III C-methyltransferase: cobA (HUE87_00840).
3-Phospho-D-glycerate <=> 3-Phosphonooxypyruvate. 3-Phospho-D-glycerate + NAD+ <=> 3-Phosphonooxypyruvate + NADH + H+ (R01513, EC 1.1.1.95). Catalysed by D-3-phosphoglycerate dehydrogenase / 2-oxoglutarate reductase: HUE87_05055.
D-Ribose 5-phosphate <=> 5-Phospho-alpha-D-ribose 1-diphosphate. ATP + D-Ribose 5-phosphate <=> AMP + 5-Phospho-alpha-D-ribose 1-diphosphate (R01049, EC 2.7.6.1). Catalysed by ribose-phosphate pyrophosphokinase: HUE87_09830.
Glutaconyl-1-CoA <=> Crotonoyl-CoA. Glutaconyl-1-CoA <=> Crotonoyl-CoA + CO2 (R03028, EC 1.3.8.6, 7.2.4.5). Catalysed by carboxybiotin decarboxylase: HUE87_07640.
L-Serine <=> O-Acetyl-L-serine. L-Serine + Acetyl-CoA <=> O-Acetyl-L-serine + CoA (R00586, EC 2.3.1.30). Catalysed by serine O-acetyltransferase: cysE (HUE87_06860).
Hydrogen sulfide + O-Acetyl-L-serine <=> Acetate + L-Cysteine. O-Acetyl-L-serine + Hydrogen sulfide <=> L-Cysteine + Acetate (R00897, EC 2.5.1.47). Catalysed by cysteine synthase: cysK (HUE87_01965).
L-Serine <=> 5,10-Methylenetetrahydromethanopterin. L-Serine + 5,6,7,8-Tetrahydromethanopterin <=> 5,10-Methylenetetrahydromethanopterin + Glycine + H2O (R09099, EC 2.1.2.1). Catalysed by glycine hydroxymethyltransferase: HUE87_08145.
2-Phospho-D-glycerate <=> 3-Phospho-D-glycerate (R01518, EC 5.4.2.12). Catalysed by 2,3-bisphosphoglycerate-independent phosphoglycerate mutase: HUE87_10015.
alpha-D-Glucose 6-phosphate <=> beta-D-Fructose 6-phosphate (R02740, EC 5.3.1.9). Catalysed by glucose-6-phosphate isomerase: HUE87_00935, HUE87_09385.
4-Hydroxybenzoate <=> Phenol. 4-Hydroxybenzoate <=> Phenol + CO2 (R01238, EC 4.1.1.61). Catalysed by flavin prenyltransferase: HUE87_06800.
Formate <=> CO2. Formate + NAD+ <=> H+ + CO2 + NADH (R00519, EC 1.17.1.9). Catalysed by formate dehydrogenase major subunit: HUE87_07205, HUE87_11345; formate dehydrogenase iron-sulfur subunit: HUE87_07200; formate dehydrogenase subunit gamma: HUE87_07195.
D-Gluconic acid <=> 2-Keto-D-gluconic acid. D-Gluconic acid + FAD <=> 2-Keto-D-gluconic acid + FADH2 (R01741, EC 1.1.99.3). Catalysed by gluconate 2-dehydrogenase gamma chain: HUE87_00550.
L-Aspartate 4-semialdehyde <=> (2S,4S)-4-Hydroxy-2,3,4,5-tetrahydrodipicolinate. L-Aspartate 4-semialdehyde + Pyruvate <=> (2S,4S)-4-Hydroxy-2,3,4,5-tetrahydrodipicolinate + H2O (R10147, EC 4.3.3.7). Catalysed by 4-hydroxy-tetrahydrodipicolinate synthase: HUE87_07465.
Ammonia <=> L-Glutamine. ATP + L-Glutamate + Ammonia <=> ADP + Orthophosphate + L-Glutamine (R00253, EC 6.3.1.2). Catalysed by glutamine synthetase: glnA (HUE87_11155).
3'-Phosphoadenylyl sulfate <=> Adenylyl sulfate. 3'-Phosphoadenylyl sulfate + H2O <=> Adenylyl sulfate + Orthophosphate (R00508, EC 3.1.3.7). Catalysed by bifunctional oligoribonuclease and PAP phosphatase NrnA: HUE87_04080.
Hydrogen sulfide <=> Polysulfide. n Hydrogen sulfide + n Quinone <=> Polysulfide + n Hydroquinone (R10152, EC 1.8.5.4). Catalysed by sulfide:quinone oxidoreductase: HUE87_00785, HUE87_03345, HUE87_05940, HUE87_12455.
Nitrogen <=> Ammonia. 16 ATP + Nitrogen + 8 Reduced ferredoxin + 8 H+ + 16 H2O <=> 16 Orthophosphate + 16 ADP + 8 Oxidized ferredoxin + 2 Ammonia + Hydrogen (R05185, EC 1.18.6.1). Catalysed by nitrogenase molybdenum-iron protein alpha chain: nifD; nitrogenase iron protein NifH: nifH; nitrogenase molybdenum-iron protein beta chain: nifK.
D-Glucose 1-phosphate <=> UDP-glucose. UTP + D-Glucose 1-phosphate <=> Diphosphate + UDP-glucose (R00289, EC 2.7.7.9). Catalysed by UTP--glucose-1-phosphate uridylyltransferase: galU (HUE87_09395).
UDP-glucose <=> UDP-glucuronate. UDP-glucose + H2O + 2 NAD+ <=> UDP-glucuronate + 2 NADH + 2 H+ (R00286, EC 1.1.1.22). Catalysed by UDPglucose 6-dehydrogenase: HUE87_03020.
O-Phospho-L-serine <=> L-Serine. O-Phospho-L-serine + H2O <=> L-Serine + Orthophosphate (R00582, EC 3.1.3.3). Catalysed by phosphoserine phosphatase: serB (HUE87_02630).
D-Fructose 1-phosphate <=> Glycerone phosphate. D-Fructose 1-phosphate <=> Glycerone phosphate + D-Glyceraldehyde (R02568, EC 4.1.2.13). Catalysed by fructose-bisphosphate aldolase, class II: fbaA.
D-Glucose 1-phosphate <=> alpha-D-Glucose 6-phosphate (R00959, EC 5.4.2.2). Catalysed by phosphoglucomutase: HUE87_10550; phosphomannomutase / phosphoglucomutase: HUE87_03330.
Benzoyl phosphate <=> Benzoate. Benzoyl phosphate + H2O <=> Benzoate + Orthophosphate (R01421, EC 3.6.1.7). Catalysed by acylphosphatase: HUE87_05925.
L-Homoserine <=> O-Phospho-L-homoserine. ATP + L-Homoserine <=> ADP + O-Phospho-L-homoserine (R01771, EC 2.7.1.39). Catalysed by homoserine kinase: HUE87_04100.
O-Phospho-L-homoserine <=> L-Threonine. O-Phospho-L-homoserine + H2O <=> L-Threonine + Orthophosphate (R01466, EC 4.2.3.1). Catalysed by threonine synthase: HUE87_04765.
L-Homoserine <=> L-Aspartate 4-semialdehyde. L-Homoserine + NAD+ <=> L-Aspartate 4-semialdehyde + NADH + H+ (R01773, EC 1.1.1.3). Catalysed by homoserine dehydrogenase: HUE87_11355.
L-Homoserine <=> L-Aspartate 4-semialdehyde. L-Homoserine + NADP+ <=> L-Aspartate 4-semialdehyde + NADPH + H+ (R01775, EC 1.1.1.3). Catalysed by homoserine dehydrogenase: HUE87_11355.
L-Homoserine <=> O-Succinyl-L-homoserine. Succinyl-CoA + L-Homoserine <=> CoA + O-Succinyl-L-homoserine (R01777, EC 2.3.1.46). Catalysed by homoserine O-acetyltransferase/O-succinyltransferase: HUE87_04645.
N-Succinyl-LL-2,6-diaminoheptanedioate <=> LL-2,6-Diaminoheptanedioate. N-Succinyl-LL-2,6-diaminoheptanedioate + H2O <=> Succinate + LL-2,6-Diaminoheptanedioate (R02734, EC 3.5.1.18). Catalysed by succinyl-diaminopimelate desuccinylase: dapE (HUE87_08800).
LL-2,6-Diaminoheptanedioate <=> meso-2,6-Diaminoheptanedioate (R02735, EC 5.1.1.7). Catalysed by diaminopimelate epimerase: HUE87_12245.
meso-2,6-Diaminoheptanedioate <=> L-Lysine. meso-2,6-Diaminoheptanedioate <=> L-Lysine + CO2 (R00451, EC 4.1.1.20). Catalysed by diaminopimelate decarboxylase: lysA (HUE87_02185).
L-Fuculose 1-phosphate <=> (S)-Lactaldehyde + Glycerone phosphate. L-Fuculose 1-phosphate <=> Glycerone phosphate + (S)-Lactaldehyde (R02262, EC 4.1.2.17). Catalysed by L-fuculose-phosphate aldolase: HUE87_08200.
D-Allose 6-phosphate <=> D-Allulose 6-phosphate (R09030, EC 5.3.1.6). Catalysed by ribose 5-phosphate isomerase B: rpiB.
2,3,4,5-Tetrahydrodipicolinate <=> (2S,4S)-4-Hydroxy-2,3,4,5-tetrahydrodipicolinate. 2,3,4,5-Tetrahydrodipicolinate + NAD+ + H2O <=> (2S,4S)-4-Hydroxy-2,3,4,5-tetrahydrodipicolinate + NADH + H+ (R04198, EC 1.17.1.8). Catalysed by 4-hydroxy-tetrahydrodipicolinate reductase: HUE87_11080.
2,3,4,5-Tetrahydrodipicolinate <=> (2S,4S)-4-Hydroxy-2,3,4,5-tetrahydrodipicolinate. 2,3,4,5-Tetrahydrodipicolinate + NADP+ + H2O <=> (2S,4S)-4-Hydroxy-2,3,4,5-tetrahydrodipicolinate + NADPH + H+ (R04199, EC 1.17.1.8). Catalysed by 4-hydroxy-tetrahydrodipicolinate reductase: HUE87_11080.
2,3,4,5-Tetrahydrodipicolinate <=> N-Succinyl-2-L-amino-6-oxoheptanedioate. Succinyl-CoA + 2,3,4,5-Tetrahydrodipicolinate + H2O <=> CoA + N-Succinyl-2-L-amino-6-oxoheptanedioate (R04365, EC 2.3.1.117). Catalysed by 2,3,4,5-tetrahydropyridine-2,6-dicarboxylate N-succinyltransferase: HUE87_06360.
N-Succinyl-LL-2,6-diaminoheptanedioate <=> N-Succinyl-2-L-amino-6-oxoheptanedioate. N-Succinyl-LL-2,6-diaminoheptanedioate + 2-Oxoglutarate <=> N-Succinyl-2-L-amino-6-oxoheptanedioate + L-Glutamate (R04475, EC 2.6.1.17). Catalysed by acetylornithine/N-succinyldiaminopimelate aminotransferase: HUE87_07600.
Phenylacetonitrile <=> Phenylacetic acid. Phenylacetonitrile + 2 H2O <=> Phenylacetic acid + Ammonia (R07855, EC 3.5.5.1). Catalysed by nitrilase: HUE87_04625.
Benzonitrile <=> Benzoate. Benzonitrile + 2 H2O <=> Benzoate + Ammonia (R05591, EC 3.5.5.1). Catalysed by nitrilase: HUE87_04625.
Trinitrotoluene <=> 4-Hydroxylamino-2,6-dinitrotoluene. Trinitrotoluene + 2 NADPH + 2 H+ <=> 4-Hydroxylamino-2,6-dinitrotoluene + 2 NADP+ + H2O (R08014, EC 1.-.-.-). Catalysed by N-ethylmaleimide reductase: HUE87_04390.
2,4-Diamino-6-nitrotoluene <=> 2,4-Diamino-6-hydroxylaminotoluene (R08034, EC 1.12.99.6, 1.2.7.1). Catalysed by pyruvate ferredoxin oxidoreductase alpha subunit: HUE87_03685, HUE87_03775, HUE87_11520; pyruvate ferredoxin oxidoreductase beta subunit: HUE87_03690, HUE87_03780, HUE87_11515; pyruvate ferredoxin oxidoreductase delta subunit: HUE87_03700, HUE87_03765, HUE87_11525; pyruvate ferredoxin oxidoreductase gamma subunit: HUE87_03695, HUE87_03785, HUE87_11530; hydrogenase small subunit: HUE87_08775.
Trinitrotoluene <=> 4-Hydroxylamino-2,6-dinitrotoluene. Trinitrotoluene + 2 NADH + 2 H+ <=> 4-Hydroxylamino-2,6-dinitrotoluene + 2 NAD+ + H2O (R08017, EC 1.-.-.-). Catalysed by N-ethylmaleimide reductase: HUE87_04390.
Trinitrotoluene <=> 2-Hydroxylamino-4,6-dinitrotoluene. Trinitrotoluene + 2 NADH + 2 H+ <=> 2-Hydroxylamino-4,6-dinitrotoluene + 2 NAD+ + H2O (R08042, EC 1.-.-.-). Catalysed by N-ethylmaleimide reductase: HUE87_04390.

## Modules complete in this genome
Pentose phosphate pathway, non-oxidative phase, fructose-6P => ribose-5P (M00007)
Reductive citrate cycle (Arnon-Buchanan cycle) (M00173)
Assimilatory nitrate reduction, nitrate => ammonia (M00531)
Sulfur oxidation, SOX system, thiosulfate => sulfate (M00595)
Phosphate acetyltransferase-acetate kinase pathway, acetyl-CoA => acetate (M00579)
Nitrogen fixation, nitrogen => ammonia (M00175)

## Related pathways
Glycolysis / Gluconeogenesis; Citrate cycle (TCA cycle); Pentose phosphate pathway; Fructose and mannose metabolism; Ascorbate and aldarate metabolism; Purine metabolism; Glycine, serine and threonine metabolism; Lysine biosynthesis; Tyrosine metabolism; Phenylalanine metabolism; Pyruvate metabolism; Aminobenzoate degradation; Glyoxylate and dicarboxylate metabolism; Nitrotoluene degradation; Methane metabolism; Carbon fixation by Calvin cycle; Other carbon fixation pathways; Vitamin B6 metabolism; Nicotinate and nicotinamide metabolism; Nitrogen metabolism; Sulfur metabolism
